Pathway: Biosynthesis of cofactors - Solanum stenotomum (part 2 of 2)
KEGG pathway sstn01240
Organism: Solanum stenotomum (Eukaryotes > Plants > Eudicots > Nightshade family)
The steps and any description are KEGG's general ones. This genome's genes are matched to them by orthology.

Glutathione biosynthesis, glutamate => glutathione (module M00118, complete in this genome):
1. L-Glutamate => gamma-L-Glutamyl-L-cysteine. ATP + L-Glutamate + L-Cysteine <=> ADP + Orthophosphate + gamma-L-Glutamyl-L-cysteine (R00894, EC 6.3.2.2). Catalysed by glutamate---cysteine ligase: 125843306.
2. gamma-L-Glutamyl-L-cysteine => Glutathione. ATP + gamma-L-Glutamyl-L-cysteine + Glycine <=> ADP + Orthophosphate + Glutathione (R00497, EC 6.3.2.3). Catalysed by glutathione synthase: 125873692.

Plastoquinone biosynthesis, homogentisate + solanesyl-PP => plastoquinol (module M00933, complete in this genome):
1. Homogentisate + all-trans-Nonaprenyl diphosphate => 2-Methyl-6-solanyl-1,4-benzoquinol. Homogentisate + all-trans-Nonaprenyl diphosphate <=> 2-Methyl-6-solanyl-1,4-benzoquinol + Diphosphate + CO2 (R08782, EC 2.5.1.117). Catalysed by homogentisate solanesyltransferase: 125860216.
2. 2-Methyl-6-solanyl-1,4-benzoquinol => Plastoquinol-9. S-Adenosyl-L-methionine + 2-Methyl-6-solanyl-1,4-benzoquinol <=> S-Adenosyl-L-homocysteine + Plastoquinol-9 (R10709, EC 2.1.1.295). Catalysed by MPBQ/MSBQ methyltransferase: 125857861, 125871311.

Pimeloyl-ACP biosynthesis, BioC-BioH pathway, malonyl-ACP => pimeloyl-ACP (module M00572, partly present):
1. Malonyl-[acyl-carrier protein] => Malonyl-[acp] methyl ester. Reaction R09543. No gene is listed for this step.
2. Malonyl-[acp] methyl ester => 3-Ketoglutaryl-[acp] methyl ester. Malonyl-[acp] methyl ester + Malonyl-[acyl-carrier protein] <=> 3-Ketoglutaryl-[acp] methyl ester + CO2 + Acyl-carrier protein (R10115, EC 2.3.1.179). Catalysed by 3-oxoacyl-[acyl-carrier-protein] synthase II: 125842425, 125842580, 125857403, 125859939, 125863033, 125876402, 125877108.
3. 3-Ketoglutaryl-[acp] methyl ester => 3-Hydroxyglutaryl-[acp] methyl ester. 3-Ketoglutaryl-[acp] methyl ester + NADPH + H+ <=> 3-Hydroxyglutaryl-[acp] methyl ester + NADP+ (R10116, EC 1.1.1.100). Catalysed by 3-oxoacyl-[acyl-carrier protein] reductase: 125842170, 125867388, 125873058, 125874574, 125874575.
4. 3-Hydroxyglutaryl-[acp] methyl ester => Enoylglutaryl-[acp] methyl ester. 3-Hydroxyglutaryl-[acp] methyl ester <=> Enoylglutaryl-[acp] methyl ester + H2O (R10117, EC 4.2.1.59). Catalysed by 3-hydroxyacyl-[acyl-carrier-protein] dehydratase: 125853306.
5. Enoylglutaryl-[acp] methyl ester => Glutaryl-[acp] methyl ester. Enoylglutaryl-[acp] methyl ester + NADPH + H+ <=> Glutaryl-[acp] methyl ester + NADP+ (R10118, EC 1.3.1.10). Catalysed by enoyl-[acyl-carrier protein] reductase I: 125865498, 125872811.
6. Glutaryl-[acp] methyl ester => 3-Ketopimeloyl-[acp] methyl ester. Glutaryl-[acp] methyl ester + Malonyl-[acyl-carrier protein] <=> 3-Ketopimeloyl-[acp] methyl ester + CO2 + Acyl-carrier protein (R10119, EC 2.3.1.179). Catalysed by 3-oxoacyl-[acyl-carrier-protein] synthase II: 125842425, 125842580, 125857403, 125859939, 125863033, 125876402, 125877108.
7. 3-Ketopimeloyl-[acp] methyl ester => 3-Hydroxypimeloyl-[acp] methyl ester. 3-Ketopimeloyl-[acp] methyl ester + NADPH + H+ <=> 3-Hydroxypimeloyl-[acp] methyl ester + NADP+ (R10120, EC 1.1.1.100). Catalysed by 3-oxoacyl-[acyl-carrier protein] reductase: 125842170, 125867388, 125873058, 125874574, 125874575.
8. 3-Hydroxypimeloyl-[acp] methyl ester => Enoylpimeloyl-[acp] methyl ester. 3-Hydroxypimeloyl-[acp] methyl ester <=> Enoylpimeloyl-[acp] methyl ester + H2O (R10121, EC 4.2.1.59). Catalysed by 3-hydroxyacyl-[acyl-carrier-protein] dehydratase: 125853306.
9. Enoylpimeloyl-[acp] methyl ester => Pimeloyl-[acyl-carrier protein] methyl ester. Enoylpimeloyl-[acp] methyl ester + NADPH + H+ <=> Pimeloyl-[acyl-carrier protein] methyl ester + NADP+ (R10122, EC 1.3.1.10). Catalysed by enoyl-[acyl-carrier protein] reductase I: 125865498, 125872811.
10. Pimeloyl-[acyl-carrier protein] methyl ester => Pimeloyl-[acyl-carrier protein]. Reaction R09725. No gene is listed for this step.

Heme biosynthesis, bacteria, glutamyl-tRNA => coproporphyrin III => heme (module M00926, partly present):
1. L-Glutamyl-tRNA(Glu) => (S)-4-Amino-5-oxopentanoate. Reaction R04109 (125857029, 125861456, 125875781), as in step 2 of module M00121.
2. (S)-4-Amino-5-oxopentanoate => 5-Aminolevulinate. Reaction R02272 (125846956), as in step 3 of module M00121.
3. 5-Aminolevulinate => Porphobilinogen. Reaction R00036 (125878495), as in step 4 of module M00121.
4. Porphobilinogen => Hydroxymethylbilane. Reaction R00084 (125876280), as in step 5 of module M00121.
5. Hydroxymethylbilane => Uroporphyrinogen III. Reaction R03165 (125855292), as in step 6 of module M00121.
6. Uroporphyrinogen III => Coproporphyrinogen III. Reaction R03197 (125851136, 125865694, 125872908), as in step 7 of module M00121.
7. Coproporphyrinogen III => Coproporphyrin III. Coproporphyrinogen III + 3 Oxygen <=> Coproporphyrin III + 3 Hydrogen peroxide (R04178, EC 1.3.3.15). Catalysed by protoporphyrinogen/coproporphyrinogen III oxidase: 125859545, 125865850.
8. Coproporphyrin III => Fe-coproporphyrin III. Fe-coproporphyrin III + 2 H+ <=> Coproporphyrin III + Fe2+ (R11329, EC 4.99.1.9). Catalysed by protoporphyrin/coproporphyrin ferrochelatase: 125841159, 125866817.
9. Fe-coproporphyrin III => Heme. Reaction R11522. No gene is listed for this step.

Siroheme biosynthesis, glutamyl-tRNA => siroheme (module M00846, partly present):
1. L-Glutamyl-tRNA(Glu) => (S)-4-Amino-5-oxopentanoate. Reaction R04109 (125857029, 125861456, 125875781), as in step 2 of module M00121.
2. (S)-4-Amino-5-oxopentanoate => 5-Aminolevulinate. Reaction R02272 (125846956), as in step 3 of module M00121.
3. 5-Aminolevulinate => Porphobilinogen. Reaction R00036 (125878495), as in step 4 of module M00121.
4. Porphobilinogen => Hydroxymethylbilane. Reaction R00084 (125876280), as in step 5 of module M00121.
5. Hydroxymethylbilane => Uroporphyrinogen III. Reaction R03165 (125855292), as in step 6 of module M00121.
6. Uroporphyrinogen III => Precorrin 2. 2 S-Adenosyl-L-methionine + Uroporphyrinogen III <=> 2 S-Adenosyl-L-homocysteine + Precorrin 2 (R03194, EC 2.1.1.107). Catalysed by uroporphyrin-III C-methyltransferase: 125864262.
7. Precorrin 2 => Sirohydrochlorin. Reaction R03947. No gene is listed for this step.
8. Sirohydrochlorin => Siroheme. Siroheme + 2 H+ <=> Fe2+ + Sirohydrochlorin (R02864, EC 4.99.1.4). Catalysed by sirohydrochlorin ferrochelatase: 125849011.

Tetrahydrofolate biosynthesis, mediated by ribA and trpF, GTP => THF (module M00840, partly present):
1. GTP => 2,5-Diamino-6-(5-phospho-D-ribosylamino)pyrimidin-4(3H)-one. Reaction R00425 (125844052, 125845193, 125868890), as in step 1 of module M00125.
2. 2,5-Diamino-6-(5-phospho-D-ribosylamino)pyrimidin-4(3H)-one => Dihydroneopterin phosphate. Reaction R11072. No gene is listed for this step.
3. Dihydroneopterin phosphate => 7,8-Dihydroneopterin. Reaction R04621. No gene is listed for this step.
4. 7,8-Dihydroneopterin => 6-(Hydroxymethyl)-7,8-dihydropterin. 7,8-Dihydroneopterin <=> Glycolaldehyde + 6-(Hydroxymethyl)-7,8-dihydropterin (R03504, EC 4.1.2.25). Catalysed by 7,8-dihydroneopterin aldolase/epimerase/oxygenase: 125864676.
5. 6-(Hydroxymethyl)-7,8-dihydropterin => 6-Hydroxymethyl-7,8-dihydropterin diphosphate. ATP + 6-(Hydroxymethyl)-7,8-dihydropterin <=> AMP + 6-Hydroxymethyl-7,8-dihydropterin diphosphate (R03503, EC 2.7.6.3). Catalysed by 2-amino-4-hydroxy-6-hydroxymethyldihydropteridine diphosphokinase / dihydropteroate synthase: 125868319.
6. From the product of step 4: 6-(Hydroxymethyl)-7,8-dihydropterin => Dihydropteroate. 6-(Hydroxymethyl)-7,8-dihydropterin + 4-Aminobenzoate <=> Dihydropteroate + H2O (R03066, EC 2.5.1.15). Catalysed by 2-amino-4-hydroxy-6-hydroxymethyldihydropteridine diphosphokinase / dihydropteroate synthase: 125868319.
7. From the product of step 5: 6-Hydroxymethyl-7,8-dihydropterin diphosphate => Dihydropteroate. 6-Hydroxymethyl-7,8-dihydropterin diphosphate + 4-Aminobenzoate <=> Diphosphate + Dihydropteroate (R03067, EC 2.5.1.15). Catalysed by 2-amino-4-hydroxy-6-hydroxymethyldihydropteridine diphosphokinase / dihydropteroate synthase: 125868319.
8. Dihydropteroate => Dihydrofolate. ATP + Dihydropteroate + L-Glutamate <=> ADP + Orthophosphate + Dihydrofolate (R02237, EC 6.3.2.12, 6.3.2.17). Catalysed by folylpolyglutamate synthase: 125856693, 125867320; dihydrofolate synthase: 125874085.
9. Dihydrofolate <=> Tetrahydrofolate. Tetrahydrofolate + NAD+ <=> Dihydrofolate + NADH + H+ (R00936, EC 1.5.1.3). Catalysed by dihydrofolate reductase / thymidylate synthase: 125873180. Alternatively: Tetrahydrofolate + NADP+ <=> Dihydrofolate + NADPH + H+ (R00939, EC 1.5.1.3). Catalysed by dihydrofolate reductase / thymidylate synthase: 125873180.

Ubiquinone biosynthesis, eukaryotes, 4-hydroxybenzoate + polyprenyl-PP => ubiquinone (module M00128, partly present):
1. 4-Hydroxybenzoate + all-trans-Polyprenyl diphosphate => 4-Hydroxy-3-polyprenylbenzoate. all-trans-Polyprenyl diphosphate + 4-Hydroxybenzoate <=> 4-Hydroxy-3-polyprenylbenzoate + Diphosphate (R05000, EC 2.5.1.39). Catalysed by 4-hydroxybenzoate polyprenyltransferase: 125860459.
2. 4-Hydroxy-3-polyprenylbenzoate => 3,4-Dihydroxy-5-polyprenylbenzoate. 4-Hydroxy-3-polyprenylbenzoate + 2 Reduced [2Fe-2S] ferredoxin + Oxygen + 2 H+ <=> 3,4-Dihydroxy-5-polyprenylbenzoate + 2 Oxidized [2Fe-2S] ferredoxin + H2O (R08770, EC 1.14.15.45). Catalysed by 4-hydroxy-3-polyprenylbenzoate 5-hydroxylase / 2-methoxy-6-polyprenylphenol 4-hydroxylase: 125870386.
3. 3,4-Dihydroxy-5-polyprenylbenzoate => 3-Methoxy-4-hydroxy-5-polyprenylbenzoate. 3,4-Dihydroxy-5-polyprenylbenzoate + S-Adenosyl-L-methionine <=> 3-Methoxy-4-hydroxy-5-polyprenylbenzoate + S-Adenosyl-L-homocysteine (R08771, EC 2.1.1.114). Catalysed by polyprenyldihydroxybenzoate methyltransferase / 3-demethylubiquinol 3-O-methyltransferase: 125876596.
4. 3-Methoxy-4-hydroxy-5-polyprenylbenzoate => 2-Polyprenyl-6-methoxyphenol. 3-Methoxy-4-hydroxy-5-polyprenylbenzoate <=> 2-Polyprenyl-6-methoxyphenol + CO2 (R08772, EC 4.1.1.130). Catalysed by 4-hydroxy-3-methoxy-5-polyprenylbenzoate decarboxylase: 125869190.
5. 2-Polyprenyl-6-methoxyphenol => 2-Methoxy-6-all-trans-polyprenyl-1,4-benzoquinol. 2-Polyprenyl-6-methoxyphenol + 2 Reduced [2Fe-2S] ferredoxin + Oxygen + 2 H+ <=> 2-Methoxy-6-all-trans-polyprenyl-1,4-benzoquinol + 2 Oxidized [2Fe-2S] ferredoxin + H2O (R13426, EC 1.14.15.46). Catalysed by 4-hydroxy-3-polyprenylbenzoate 5-hydroxylase / 2-methoxy-6-polyprenylphenol 4-hydroxylase: 125870386.
6. 2-Methoxy-6-all-trans-polyprenyl-1,4-benzoquinol => 5-Methoxy-2-methyl-3-(all-trans-polyprenyl)benzene-1,4-diol. S-Adenosyl-L-methionine + 2-Methoxy-6-all-trans-polyprenyl-1,4-benzoquinol <=> S-Adenosyl-L-homocysteine + 5-Methoxy-2-methyl-3-(all-trans-polyprenyl)benzene-1,4-diol (R09737, EC 2.1.1.201). Catalysed by 2-methoxy-6-polyprenyl-1,4-benzoquinol methylase: 125846017.
7. 5-Methoxy-2-methyl-3-(all-trans-polyprenyl)benzene-1,4-diol => 2-Polyprenyl-3-methyl-6-methoxy-1,4-benzoquinone. Reaction R13456. No gene is listed for this step.
8. 2-Polyprenyl-3-methyl-6-methoxy-1,4-benzoquinone => 2-Polyprenyl-3-methyl-5-hydroxy-6-methoxy-1,4-benzoquinone. Reaction R13408. No gene is listed for this step.
9. 2-Polyprenyl-3-methyl-5-hydroxy-6-methoxy-1,4-benzoquinone => Ubiquinone. 2-Polyprenyl-3-methyl-5-hydroxy-6-methoxy-1,4-benzoquinone + S-Adenosyl-L-methionine <=> Ubiquinone + S-Adenosyl-L-homocysteine (R08781, EC 2.1.1.64). Catalysed by polyprenyldihydroxybenzoate methyltransferase / 3-demethylubiquinol 3-O-methyltransferase: 125876596.

Ascorbate biosynthesis, animals, glucose-1P => ascorbate (module M00129, partly present):
1. D-Glucose 1-phosphate => UDP-glucose. UTP + D-Glucose 1-phosphate <=> Diphosphate + UDP-glucose (R00289, EC 2.7.7.9). Catalysed by UTP--glucose-1-phosphate uridylyltransferase: 125843776, 125867337, 125869075.
2. UDP-glucose => UDP-glucuronate. UDP-glucose + H2O + 2 NAD+ <=> UDP-glucuronate + 2 NADH + 2 H+ (R00286, EC 1.1.1.22). Catalysed by UDPglucose 6-dehydrogenase: 125846487, 125847067, 125860402, 125875214.
3. UDP-glucuronate => beta-D-Glucuronoside. Reaction R01383. No gene is listed for this step.
4. beta-D-Glucuronoside => D-Glucuronate. Reaction R01478. No gene is listed for this step.
5. D-Glucuronate => L-Gulonate. L-Gulonate + NADP+ <=> D-Glucuronate + NADPH + H+ (R01481, EC 1.1.1.2). Catalysed by alcohol dehydrogenase (NADP+): 125850507, 125871459.
6. L-Gulonate => L-Gulono-1,4-lactone. Reaction R02933. No gene is listed for this step.
7. L-Gulono-1,4-lactone => Ascorbate. L-Gulono-1,4-lactone + Oxygen <=> L-xylo-Hexulonolactone + Hydrogen peroxide (R03184, EC 1.1.3.8). Catalysed by L-gulonolactone oxidase: 125843268, 125851474, 125854735, 125856139, 125870734. Then: Ascorbate <=> L-xylo-Hexulonolactone (R00647). Non-enzymatic. Alternatively: L-Gulono-1,4-lactone + Oxygen <=> Ascorbate + Hydrogen peroxide (R10053, EC 1.1.3.8). Catalysed by L-gulonolactone oxidase: 125843268, 125851474, 125854735, 125856139, 125870734.

Pantothenate biosynthesis, valine/L-aspartate => pantothenate (module M00119, partly present):
1. L-Valine <=> 3-Methyl-2-oxobutanoic acid. L-Valine + 2-Oxoglutarate <=> 3-Methyl-2-oxobutanoic acid + L-Glutamate (R01214, EC 2.6.1.42). Catalysed by branched-chain amino acid aminotransferase: 125846366, 125855530, 125855531, 125859846, 125863148, 125863149, 125875695.
2. 3-Methyl-2-oxobutanoic acid => 2-Dehydropantoate. 5,10-Methylenetetrahydrofolate + 3-Methyl-2-oxobutanoic acid + H2O <=> Tetrahydrofolate + 2-Dehydropantoate (R01226, EC 2.1.2.11). Catalysed by 3-methyl-2-oxobutanoate hydroxymethyltransferase: 125871440.
3. 2-Dehydropantoate => (R)-Pantoate. Reaction R02472. No gene is listed for this step.
4. New starting compound: L-Aspartate => beta-Alanine. Reaction R00489. No gene is listed for this step.
5. (R)-Pantoate + beta-Alanine => Pantothenate. ATP + (R)-Pantoate + beta-Alanine <=> AMP + Diphosphate + Pantothenate (R02473, EC 6.3.2.1). Catalysed by pantoate--beta-alanine ligase: 125871670.

Further reactions:
* 2-Oxo-3-hydroxy-4-phosphobutanoate <=> O-Phospho-4-hydroxy-L-threonine. O-Phospho-4-hydroxy-L-threonine + 2-Oxoglutarate <=> 2-Oxo-3-hydroxy-4-phosphobutanoate + L-Glutamate (R05085, EC 2.6.1.52). Catalysed by phosphoserine aminotransferase: 125846794.
* Pyridoxine phosphate => Pyridoxal phosphate. Pyridoxine phosphate + Oxygen <=> Hydrogen peroxide + Pyridoxal phosphate (R00278, EC 1.4.3.5). Catalysed by pyridoxamine 5'-phosphate oxidase: 125868144.
* L-Glutamine => Carbamoyl phosphate. 2 ATP + L-Glutamine + HCO3- + H2O <=> 2 ADP + Orthophosphate + L-Glutamate + Carbamoyl phosphate (R00575, EC 6.3.5.5). Catalysed by carbamoyl-phosphate synthase large subunit: 125875274; carbamoyl-phosphate synthase small subunit: 125859395, 125861671.
* Carbamoyl phosphate => N-Carbamoyl-L-aspartate. Carbamoyl phosphate + L-Aspartate <=> Orthophosphate + N-Carbamoyl-L-aspartate (R01397, EC 2.1.3.2). Catalysed by aspartate carbamoyltransferase catalytic subunit: 125845062.
* N-Carbamoyl-L-aspartate => (S)-Dihydroorotate. (S)-Dihydroorotate + H2O <=> N-Carbamoyl-L-aspartate (R01993, EC 3.5.2.3). Catalysed by dihydroorotase: 125849382.
* (S)-Dihydroorotate => Orotate. (S)-Dihydroorotate + Quinone <=> Orotate + Hydroquinone (R01868, EC 1.3.5.2). Catalysed by dihydroorotate dehydrogenase: 125851627.
* Orotate + 5-Phospho-alpha-D-ribose 1-diphosphate => Orotidine 5'-phosphate. Orotidine 5'-phosphate + Diphosphate <=> Orotate + 5-Phospho-alpha-D-ribose 1-diphosphate (R01870, EC 2.4.2.10). Catalysed by uridine monophosphate synthetase: 125844231.
* Orotidine 5'-phosphate => UMP. Orotidine 5'-phosphate <=> UMP + CO2 (R00965, EC 4.1.1.23). Catalysed by uridine monophosphate synthetase: 125844231.
* 3-Aminopropanal => beta-Alanine. 3-Aminopropanal + NAD+ + H2O <=> beta-Alanine + NADH + H+ (R00904, EC 1.2.1.3). Catalysed by aldehyde dehydrogenase (NAD+): 125841532, 125849554, 125849557, 125860154, 125860893, 125862446, 125873135, 125874180.
* 8-Amino-7-(carboxyamino)nonanoate => Dethiobiotin. 8-Amino-7-(carboxyamino)nonanoate + ATP <=> Dethiobiotin + ADP + Orthophosphate (R12934, EC 6.3.3.3). Catalysed by bifunctional dethiobiotin synthetase / spermidine---8-amino-7-oxononanoate transaminase: 125876335.
* D-Ribose 5-phosphate + D-Glyceraldehyde 3-phosphate + L-Glutamine => Pyridoxal phosphate. D-Ribose 5-phosphate + D-Glyceraldehyde 3-phosphate + L-Glutamine <=> Pyridoxal phosphate + L-Glutamate + 3 H2O + Orthophosphate (R10089, EC 4.3.3.6). Catalysed by pyridoxal 5'-phosphate synthase pdxS subunit: 125858842, 125872376; pyridoxal 5'-phosphate synthase pdxT subunit: 125843705.
* Chorismate => 4-Amino-4-deoxychorismate. Chorismate + L-Glutamine <=> 4-Amino-4-deoxychorismate + L-Glutamate (R01716, EC 2.6.1.85). Catalysed by para-aminobenzoate synthetase: 125854353.
* 4-Amino-4-deoxychorismate => 4-Aminobenzoate. 4-Amino-4-deoxychorismate <=> 4-Aminobenzoate + Pyruvate (R05553, EC 4.1.3.38). Catalysed by 4-amino-4-deoxychorismate lyase: 125845249, 125877846.
* Phylloquinone => Phylloquinol. Phylloquinone + NADH + H+ <=> Phylloquinol + NAD+ (R03816, EC 1.6.5.2). Catalysed by NAD(P)H dehydrogenase (quinone): 125848685, 125853750, 125853752, 125860120, 125865703, 125874993.
* Heme => Heme O. Heme + H2O + trans,trans-Farnesyl diphosphate <=> Heme O + Diphosphate (R07411, EC 2.5.1.141). Catalysed by heme o synthase: 125875091.
* Heme O => Heme A. Heme O + H2O + 2 Acceptor <=> Heme A + 2 Reduced acceptor (R07412, EC 1.17.99.9). Catalysed by heme a synthase: 125845460.
* GTP => 7,8-Dihydroneopterin 3'-triphosphate. GTP + H2O <=> 7,8-Dihydroneopterin 3'-triphosphate + Formate (R00424, EC 3.5.4.16). Catalysed by GTP cyclohydrolase IA: 125873108.
* 4-Methyl-5-(2-phosphooxyethyl)thiazole + 4-Amino-5-hydroxymethyl-2-methylpyrimidine diphosphate => Thiamin monophosphate. 4-Amino-5-hydroxymethyl-2-methylpyrimidine diphosphate + 4-Methyl-5-(2-phosphooxyethyl)thiazole <=> Diphosphate + Thiamin monophosphate (R03223, EC 2.5.1.3). Catalysed by hydroxymethylpyrimidine kinase / phosphomethylpyrimidine kinase / thiamine-phosphate diphosphorylase: 125866827.
* Menaquinone => Menaquinol. Menaquinone + H+ + NADH <=> Menaquinol + NAD+ (R02964, EC 1.6.5.2). Catalysed by NAD(P)H dehydrogenase (quinone): 125848685, 125853750, 125853752, 125860120, 125865703, 125874993.
* NAD+ => NADP+. ATP + NAD+ <=> ADP + NADP+ (R00104, EC 2.7.1.23). Catalysed by NAD+ kinase: 125845565, 125849773, 125872083, 125877768.
* Dihydrofolate <=> Folate. Dihydrofolate + NAD+ <=> Folate + NADH + H+ (R02235, EC 1.5.1.3). Catalysed by dihydrofolate reductase / thymidylate synthase: 125873180.
* Folate => Tetrahydrofolate. Tetrahydrofolate + 2 NAD+ <=> Folate + 2 NADH + 2 H+ (R00937, EC 1.5.1.3). Catalysed by dihydrofolate reductase / thymidylate synthase: 125873180.
* Tetrahydrofolate <=> THF-L-glutamate. ATP + Tetrahydrofolate + L-Glutamate <=> ADP + Orthophosphate + THF-L-glutamate (R00942, EC 6.3.2.17). Catalysed by folylpolyglutamate synthase: 125856693, 125867320.
* Folate => Tetrahydrofolate. Tetrahydrofolate + 2 NADP+ <=> Folate + 2 NADPH + 2 H+ (R00940, EC 1.5.1.3). Catalysed by dihydrofolate reductase / thymidylate synthase: 125873180.
* Dihydrofolate <=> Folate. Dihydrofolate + NADP+ <=> Folate + NADPH + H+ (R02236, EC 1.5.1.3). Catalysed by dihydrofolate reductase / thymidylate synthase: 125873180.
* UDP-glucuronate <=> UDP-D-galacturonate (R01385, EC 5.1.3.6). Catalysed by UDP-glucuronate 4-epimerase: 125850358, 125851133, 125852801, 125860844, 125863037, 125865233, 125866638, 125867659, 125870635, 125876052, 125878420.
* D-Galacturonate => L-Galactonate. L-Galactonate + NADP+ <=> D-Galacturonate + NADPH + H+ (R07676, EC 1.1.1.365). Catalysed by D-galacturonate reductase: 125856242, 125856604.
* 4-Amino-5-hydroxymethyl-2-methylpyrimidine => 4-Amino-2-methyl-5-(phosphooxymethyl)pyrimidine. ATP + 4-Amino-5-hydroxymethyl-2-methylpyrimidine <=> ADP + 4-Amino-2-methyl-5-(phosphooxymethyl)pyrimidine (R03471, EC 2.7.1.49). Catalysed by hydroxymethylpyrimidine kinase / phosphomethylpyrimidine kinase / thiamine-phosphate diphosphorylase: 125866827.
* 5-(2-Hydroxyethyl)-4-methylthiazole => 4-Methyl-5-(2-phosphooxyethyl)thiazole. ATP + 5-(2-Hydroxyethyl)-4-methylthiazole <=> ADP + 4-Methyl-5-(2-phosphooxyethyl)thiazole (R04448, EC 2.7.1.50). Catalysed by hydroxyethylthiazole kinase: 125852447.
* Enzyme N6-(dihydrolipoyl)lysine <=> Enzyme N6-(lipoyl)lysine. Enzyme N6-(dihydrolipoyl)lysine + NAD+ <=> Enzyme N6-(lipoyl)lysine + NADH + H+ (R07618, EC 1.8.1.4). Catalysed by dihydrolipoyl dehydrogenase: 125851148, 125863255, 125866627, 125869160.
* Pyridoxal <=> Pyridoxal phosphate. Pyridoxal phosphate + H2O <=> Pyridoxal + Orthophosphate (R00173, EC 3.1.3.74). Catalysed by pyridoxal phosphate phosphatase PHOSPHO2: 125860673, 125860674, 125860675, 125874563, 125874565, 125877390.
* Pyridoxal <=> Pyridoxal phosphate. ATP + Pyridoxal <=> ADP + Pyridoxal phosphate (R00174, EC 2.7.1.35). Catalysed by pyridoxine kinase: 125847584.
* L-Methionine => S-Adenosyl-L-methionine. Orthophosphate + Diphosphate + S-Adenosyl-L-methionine <=> ATP + L-Methionine + H2O (R00177, EC 2.5.1.6). Catalysed by S-adenosylmethionine synthetase: 125861228, 125864810, 125864860, 125870186.
* Nicotinamide => Nicotinate. Nicotinamide + H2O <=> Nicotinate + Ammonia (R01268, EC 3.5.1.19). Catalysed by nicotinamidase: 125843769, 125853486; nicotinamidase: 125853397.
* Nicotinate => Nicotinate D-ribonucleotide. Nicotinate D-ribonucleotide + Diphosphate + ADP + Orthophosphate <=> Nicotinate + 5-Phospho-alpha-D-ribose 1-diphosphate + ATP + H2O + H+ (R01724, EC 6.3.4.21). Catalysed by nicotinate phosphoribosyltransferase: 125846555, 125859982.
* Pyridoxine <=> Pyridoxine phosphate. ATP + Pyridoxine <=> ADP + Pyridoxine phosphate (R01909, EC 2.7.1.35). Catalysed by pyridoxine kinase: 125847584.
* Pyridoxine <=> Pyridoxine phosphate. Pyridoxine + Orthophosphate <=> Pyridoxine phosphate + H2O (R01911, EC 3.1.3.74). Catalysed by pyridoxal phosphate phosphatase PHOSPHO2: 125860673, 125860674, 125860675, 125874563, 125874565, 125877390.
* 3-(4-Hydroxyphenyl)pyruvate => Homogentisate. 3-(4-Hydroxyphenyl)pyruvate + Oxygen <=> Homogentisate + CO2 (R02521, EC 1.13.11.27). Catalysed by 4-hydroxyphenylpyruvate dioxygenase: 125867484, 125877012.
* L-Cysteine => [Enzyme]-S-sulfanylcysteine. [Enzyme]-cysteine + L-Cysteine <=> [Enzyme]-S-sulfanylcysteine + L-Alanine (R07460, EC 2.8.1.7). Catalysed by cysteine desulfurase: 125846360.
* Retinol <=> Retinal. Retinol + NADP+ <=> Retinal + NADPH + H+ (R08379, EC 1.1.1.300). Catalysed by retinol dehydrogenase 12: 125871774.
* THF-polyglutamate <=> THF-polyglutamate. ATP + THF-polyglutamate(n) + L-Glutamate <=> ADP + Orthophosphate + THF-polyglutamate(n+1) (R04241, EC 6.3.2.17). Catalysed by folylpolyglutamate synthase: 125856693, 125867320.
* THF-polyglutamate => Tetrahydrofolate. THF-polyglutamate + (n-1) H2O <=> Tetrahydrofolate + (n-1) L-Glutamate (R04242, EC 3.4.19.9). Catalysed by gamma-glutamyl hydrolase: 125850831, 125850832, 125865588.

Modules complete in this genome:
* Tocopherol/tocotorienol biosynthesis, homogentisate + phytyl/geranylgeranyl-PP => tocopherol/tocotorienol (M00112)
* Riboflavin biosynthesis, plants and bacteria, GTP => riboflavin/FMN/FAD (M00125)
* Adenine ribonucleotide biosynthesis, IMP => ADP,ATP (M00049)
* Pyrimidine ribonucleotide biosynthesis, UMP => UDP/UTP,CDP/CTP (M00052)
* C1-unit interconversion, prokaryotes (M00140)
* Ascorbate biosynthesis, plants, fructose-6P => ascorbate (M00114)
* NAD biosynthesis, aspartate => quinolinate => NAD (M00115)
* Glutathione biosynthesis, glutamate => glutathione (M00118)
* Coenzyme A biosynthesis, pantothenate => CoA (M00120)
* Heme biosynthesis, plants and bacteria, glutamate => heme (M00121)
* Biotin biosynthesis, pimeloyl-ACP/CoA => biotin (M00123)
* Lipoic acid biosynthesis, plants and bacteria, octanoyl-ACP => dihydrolipoyl-E2/H (M00881)
* Lipoic acid biosynthesis, eukaryotes, octanoyl-ACP => dihydrolipoyl-H (M00882)
* Molybdenum cofactor biosynthesis, GTP => molybdenum cofactor (M00880)
* Phylloquinone biosynthesis, chorismate (+ phytyl-PP) => phylloquinol (M00932)
* Plastoquinone biosynthesis, homogentisate + solanesyl-PP => plastoquinol (M00933)
* Pyridoxal phosphate biosynthesis, R5P + glyceraldehyde-3P + glutamine => pyridoxal-P (M00916)
* Thiamine biosynthesis, plants, AIR (+ NAD+) => TMP/thiamine/TPP (M00897)
